A KEGG organism pathway
Organism: Burkholderia thailandensis 2002721723 (Prokaryotes > Bacteria > Betaproteobacteria > Burkholderia)
Projected from a reference pathway through KEGG orthologs, so not all of it need apply to this organism.

[Reaction sequence 1]
(1) Benzoate => (1R,6S)-1,6-Dihydroxycyclohexa-2,4-diene-1-carboxylate. Benzoate + NADH + H+ + Oxygen <=> (1R,6S)-1,6-Dihydroxycyclohexa-2,4-diene-1-carboxylate + NAD+ (R05621, EC 1.14.12.10). Catalysed by benzoate/toluate 1,2-dioxygenase subunit alpha: benA (BTQ_3766); benzoate/toluate 1,2-dioxygenase subunit beta: benB (BTQ_3765); benzoate/toluate 1,2-dioxygenase reductase component: benC (BTQ_3764).
(2) (1R,6S)-1,6-Dihydroxycyclohexa-2,4-diene-1-carboxylate => Catechol. (1R,6S)-1,6-Dihydroxycyclohexa-2,4-diene-1-carboxylate + NAD+ <=> Catechol + NADH + CO2 + H+ (R00813, EC 1.3.1.25). Catalysed by dihydroxycyclohexadiene carboxylate dehydrogenase: BTQ_3763.
(3) New starting compound: Toluate => cis-1,2-Dihydroxy-4-methylcyclohexa-3,5-diene-1-carboxylate. Toluate + Oxygen + NADH + H+ <=> cis-1,2-Dihydroxy-4-methylcyclohexa-3,5-diene-1-carboxylate + NAD+ (R05290, EC 1.14.12.-). Catalysed by benzoate/toluate 1,2-dioxygenase subunit alpha: benA; benzoate/toluate 1,2-dioxygenase subunit beta: benB; benzoate/toluate 1,2-dioxygenase reductase component: benC.
(4) cis-1,2-Dihydroxy-4-methylcyclohexa-3,5-diene-1-carboxylate => 4-Methylcatechol. cis-1,2-Dihydroxy-4-methylcyclohexa-3,5-diene-1-carboxylate + NAD+ <=> 4-Methylcatechol + CO2 + NADH + H+ (R05292, EC 1.3.1.67). Catalysed by dihydroxycyclohexadiene carboxylate dehydrogenase: BTQ_3763.
(5) New starting compound: o-Toluate => 1,2-Dihydroxy-6-methylcyclohexa-3,5-dienecarboxylate. o-Toluate + Oxygen + NADH + H+ <=> 1,2-Dihydroxy-6-methylcyclohexa-3,5-dienecarboxylate + NAD+ (R05428, EC 1.14.12.-). Catalysed by benzoate/toluate 1,2-dioxygenase subunit alpha: benA; benzoate/toluate 1,2-dioxygenase subunit beta: benB; benzoate/toluate 1,2-dioxygenase reductase component: benC.
(6) 1,2-Dihydroxy-6-methylcyclohexa-3,5-dienecarboxylate => 2,3-Dihydroxytoluene. 1,2-Dihydroxy-6-methylcyclohexa-3,5-dienecarboxylate + NAD+ <=> 2,3-Dihydroxytoluene + NADH + CO2 + H+ (R05314, EC 1.3.1.68). Catalysed by dihydroxycyclohexadiene carboxylate dehydrogenase: BTQ_3763.
(7) New starting compound: m-Methylbenzoate => 1,6-Dihydroxy-5-methylcyclohexa-2,4-dienecarboxylate. m-Methylbenzoate + NADH + Oxygen + H+ <=> 1,6-Dihydroxy-5-methylcyclohexa-2,4-dienecarboxylate + NAD+ (R05665, EC 1.14.12.-). Catalysed by benzoate/toluate 1,2-dioxygenase subunit alpha: benA; benzoate/toluate 1,2-dioxygenase subunit beta: benB; benzoate/toluate 1,2-dioxygenase reductase component: benC.
(8) 1,6-Dihydroxy-5-methylcyclohexa-2,4-dienecarboxylate => 2,3-Dihydroxytoluene. 1,6-Dihydroxy-5-methylcyclohexa-2,4-dienecarboxylate + NAD+ <=> 2,3-Dihydroxytoluene + CO2 + NADH + H+ (R05309, EC 1.3.1.-). Catalysed by dihydroxycyclohexadiene carboxylate dehydrogenase: BTQ_3763.

[Further reactions]
p-Tolualdehyde => Toluate. p-Tolualdehyde + NADP+ + H2O <=> Toluate + NADPH + H+ (R05289, EC 1.2.1.28). Catalysed by benzaldehyde dehydrogenase (NAD): BTQ_724.
2-Methylbenzaldehyde => o-Toluate. 2-Methylbenzaldehyde + NADP+ + H2O <=> o-Toluate + NADPH + H+ (R05663, EC 1.2.1.28). Catalysed by benzaldehyde dehydrogenase (NAD): BTQ_724.
3-Methylbenzaldehyde => m-Methylbenzoate. 3-Methylbenzaldehyde + NADP+ + H2O <=> m-Methylbenzoate + NADPH + H+ (R05664, EC 1.2.1.28). Catalysed by benzaldehyde dehydrogenase (NAD): BTQ_724.
4-Hydroxy-2-oxopentanoate => Pyruvate + Acetaldehyde. Acetaldehyde + Pyruvate <=> 4-Hydroxy-2-oxopentanoate (R00750, EC 4.1.3.39). Catalysed by 4-hydroxy 2-oxovalerate aldolase: dmpG (BTQ_3864).
Acetaldehyde <=> Acetyl-CoA. Acetaldehyde + CoA + NAD+ <=> Acetyl-CoA + NADH + H+ (R00228, EC 1.2.1.10). Catalysed by acetaldehyde dehydrogenase: BTQ_3863.
2-Hydroxy-5-methyl-cis,cis-muconate <=> 2-Oxo-5-methyl-cis-muconate (R05389, EC 5.3.2.6). Catalysed by 4-oxalocrotonate tautomerase: BTQ_3882, dmpI (BTQ_5395), dmpI (BTQ_3619).
Toluate => cis-1,2-Dihydroxy-4-methylcyclohexa-3,5-diene-1-carboxylate. Toluate + Oxygen + NADPH + H+ <=> cis-1,2-Dihydroxy-4-methylcyclohexa-3,5-diene-1-carboxylate + NADP+ (R05291, EC 1.14.12.-). Catalysed by benzoate/toluate 1,2-dioxygenase subunit alpha: benA; benzoate/toluate 1,2-dioxygenase subunit beta: benB; benzoate/toluate 1,2-dioxygenase reductase component: benC.
cis-1,2-Dihydroxy-4-methylcyclohexa-3,5-diene-1-carboxylate => 4-Methylcatechol. cis-1,2-Dihydroxy-4-methylcyclohexa-3,5-diene-1-carboxylate + NADP+ <=> 4-Methylcatechol + CO2 + NADPH + H+ (R05293, EC 1.3.1.67). Catalysed by dihydroxycyclohexadiene carboxylate dehydrogenase: BTQ_3763.

Name of this pathway: Xylene degradation - Burkholderia thailandensis 2002721723
KEGG pathway btq00622
Class: Metabolism > Xenobiotics biodegradation and metabolism

[Modules complete in this genome]
Benzoate degradation, benzoate => catechol / methylbenzoate => methylcatechol (M00551)
